Pseudomonas_aeruginosa_M55212_SEED_model (liaochen1988/Source_code_for_Pseudomonas_Metabolomics_Paper): Anthocyanin biosynthesis
Organism: Pseudomonas aeruginosa
6 reactions and 1 gene.
The model file names no subsystems; reactions are grouped by the subsystem or pathway that their identifiers have in BiGG, VMH, KEGG or MetaCyc, so a group may be only a fragment of its pathway.

- 4-Coumaroyl-CoA + Pelargonin <-> CoA + Pelargonidin 3-O-beta-D-glucoside 5-O-(6-coumaroyl-beta-D-glucoside) in the cytosol_0. hydroxycinnamoyl CoA anthocyanidin 3 5 diglucoside 5 O glucoside 6 O hydroxycinnamoyltransferase (EC 2.3.1.153), encoded by fig|287.6624.peg.7024.
- Caffeoyl-CoA + Cyanin <-> CoA + Cyanidin 3-glucoside 5-caffeoylglucoside in the cytosol_0. hydroxycinnamoyl CoA anthocyanidin 3 5 diglucoside 5 O glucoside 6 O hydroxycinnamoyltransferase (EC 2.3.1.153), encoded by fig|287.6624.peg.7024.
- Caffeoyl-CoA + Delphin <-> CoA + Delphinidin 3-glucoside 5-caffoyl-glucoside in the cytosol_0. hydroxycinnamoyl CoA anthocyanidin 3 5 diglucoside 5 O glucoside 6 O hydroxycinnamoyltransferase (EC 2.3.1.153), encoded by fig|287.6624.peg.7024.
- 4-Coumaroyl-CoA + Delphin <-> CoA + Delphinidin 3-O-beta-D-glucoside 5-O-(6-coumaroyl-beta-D-glucoside) in the cytosol_0. hydroxycinnamoyl CoA anthocyanidin 3 5 diglucoside 5 O glucoside 6 O hydroxycinnamoyltransferase (EC 2.3.1.153), encoded by fig|287.6624.peg.7024.
- Caffeoyl-CoA + Pelargonin <-> CoA + Pelargonidin 3-glucoside 5-caffeoylglucoside in the cytosol_0. hydroxycinnamoyl CoA anthocyanidin 3 5 diglucoside 5 O glucoside 6 O hydroxycinnamoyltransferase (EC 2.3.1.153), encoded by fig|287.6624.peg.7024.
- 4-Coumaroyl-CoA + Cyanin <-> CoA + Cyanidin 3-O-beta-D-glucoside 5-O-(6-coumaroyl-beta-D-glucoside) in the cytosol_0. hydroxycinnamoyl CoA anthocyanidin 3 5 diglucoside 5 O glucoside 6 O hydroxycinnamoyltransferase (EC 2.3.1.153), encoded by fig|287.6624.peg.7024.